Folate metabolism in Bacteroides vulgatus ERR2230091
Subsystem of AGORA2 Bacteroides vulgatus ERR2230091, a genome-scale metabolic model of Bacteroides vulgatus ERR2230091, version 2.01. It holds 25 reactions and 22 genes.

- chorismate + L-glutamine → 4-amino-4-deoxychorismate + L-glutamate in the cytosol. 4-amino-4-deoxychorismate synthase (EC 2.6.1.85), encoded by ERR2230091.contigs.RAST.CDS.3904 or ERR2230091.contigs.RAST.CDS.3904 or ERR2230091.contigs.RAST.CDS.2699.
- 4-amino-4-deoxychorismate → 4-Aminobenzoate + H+ + Pyruvate in the cytosol. 4-aminobenzoate synthase (EC 4.1.3.38), encoded by ERR2230091.contigs.RAST.CDS.2700.
- 2-Amino-4-hydroxy-6-hydroxymethyl-7,8-dihydropteridine + 4-Aminobenzoate → Dihydropteroate + H2O in the cytosol. dihydropteroate synthase (EC 2.5.1.15), encoded by ERR2230091.contigs.RAST.CDS.1495.
- ATP + Dihydropteroate + L-glutamate → ADP + 7,8-Dihydrofolate + H+ + phosphate in the cytosol. dihydrofolate synthase (EC 6.3.2.12), encoded by ERR2230091.contigs.RAST.CDS.3522 and ERR2230091.contigs.RAST.CDS.3522.
- 7,8-Dihydrofolate + NADP+ ⇌ Folate + NADPH in the cytosol. dihydrofolate reductase (EC 1.5.1.3), encoded by ERR2230091.contigs.RAST.CDS.955 or ERR2230091.contigs.RAST.CDS.661.
- 7,8-Dihydrofolate + H+ + NADPH ⇌ NADP+ + 5,6,7,8-Tetrahydrofolate in the cytosol. Dihydrofolate Reductase (EC 1.5.1.3), encoded by ERR2230091.contigs.RAST.CDS.661 or ERR2230091.contigs.RAST.CDS.955.
- ATP + L-glutamate + 5,6,7,8-Tetrahydrofolate → ADP + H+ + phosphate + Tetrahydrofolyl-[Glu](2) in the cytosol. TetrahydrofolateL-glutamate gamma-ligase (ADP-forming) (EC 6.3.2.17), encoded by ERR2230091.contigs.RAST.CDS.3522 and ERR2230091.contigs.RAST.CDS.3522.
- ATP + Formate + 5,6,7,8-Tetrahydrofolate → 10-Formyltetrahydrofolate + ADP + phosphate in the cytosol. Formate-Tetrahydrofolate Ligase (EC 6.3.2.17), encoded by ERR2230091.contigs.RAST.CDS.4001.
- 10-Formyltetrahydrofolate + ATP + 4 L-glutamate → 10-formyltetrahydrofolate-[Glu](5) + ADP + 3 H2O + H+ + phosphate in the cytosol. Folylpolyglutamate Synthetase (10Fthf) (EC 6.3.2.17), encoded by ERR2230091.contigs.RAST.CDS.3522 and ERR2230091.contigs.RAST.CDS.3522.
- 10-Formyltetrahydrofolate + H2O → Formate + H+ + 5,6,7,8-Tetrahydrofolate in the cytosol. formyltetrahydrofolate deformylase (EC 3.5.1.10), encoded by ERR2230091.contigs.RAST.CDS.1634.
- 5-Formiminotetrahydrofolate + L-glutamate ⇌ N-Formimidoyl-L-glutamate + H+ + 5,6,7,8-Tetrahydrofolate in the cytosol. Glutamate formiminotransferase (EC 2.1.2.5) @ Glutamate formyltransferase, encoded by ERR2230091.contigs.RAST.CDS.3331.
- H2O + 5,10-Methenyltetrahydrofolate ⇌ 10-Formyltetrahydrofolate + H+ in the cytosol. Methenyltetrahydrofolate Cyclohydrolase (EC 3.5.4.9), encoded by ERR2230091.contigs.RAST.CDS.4001 or (ERR2230091.contigs.RAST.CDS.2684 and ERR2230091.contigs.RAST.CDS.2684).
- 2-Amino-4-hydroxy-6-hydroxymethyl-7,8-dihydropteridine diphosphate + 4-Aminobenzoate → Dihydropteroate + Diphosphate in the cytosol. dihydropteroate synthase (EC 2.5.1.15), encoded by ERR2230091.contigs.RAST.CDS.1495.
- 7,8-dihydroneopterin 3-triphosphate(4-) + 3 H2O → Dihydroneopterin + 2 H+ + 3 phosphate in the cytosol. alkaline phosphatase (Dihydroneopterin) (EC 3.1.3.1), encoded by ERR2230091.contigs.RAST.CDS.341 or ERR2230091.contigs.RAST.CDS.2718.
- Dihydroneopterin → 2-Amino-4-hydroxy-6-hydroxymethyl-7,8-dihydropteridine + glycolaldehyde in the cytosol. dihydroneopterin aldolase (EC 4.1.2.25), encoded by ERR2230091.contigs.RAST.CDS.355.
- 2-Amino-4-hydroxy-6-hydroxymethyl-7,8-dihydropteridine + ATP → 2-Amino-4-hydroxy-6-hydroxymethyl-7,8-dihydropteridine diphosphate + AMP + H+ in the cytosol. 2-amino-4-hydroxy-6-hydroxymethyldihydropteridine diphosphokinase (EC 2.7.6.3), encoded by ERR2230091.contigs.RAST.CDS.826 or ERR2230091.contigs.RAST.CDS.1797.
- meso-2,6-Diaminoheptanedioate + H2O + NADP+ ⇌ H+ + L-2-Amino-6-oxopimelate + NADPH + Ammonium in the cytosol. Meso-diaminopimelate D-dehydrogenase (EC 1.4.1.16), encoded by ERR2230091.contigs.RAST.CDS.2112.
- 5-Formiminotetrahydrofolate + 2 H+ ⇌ 5,10-Methenyltetrahydrofolate + Ammonium in the cytosol. Formiminotetrahydrofolate Cyclodeaminase (Ec 4.3.1.4) (EC 3.2.1.18), encoded by ERR2230091.contigs.RAST.CDS.3329.
- 5,10-Methylenetetrahydrofolate + NADP+ ⇌ 5,10-Methenyltetrahydrofolate + NADPH in the cytosol. Methylenetetrahydrofolate Dehydrogenase (NADP) (EC 1.5.1.5), encoded by ERR2230091.contigs.RAST.CDS.2684 and ERR2230091.contigs.RAST.CDS.2684.
- 5-formyltetrahydrofolate(2-) + ATP → ADP + 5,10-Methenyltetrahydrofolate + phosphate in the cytosol. 5-Formethyltetrahydrofolate Cyclo-Ligase (EC 6.3.3.2), encoded by ERR2230091.contigs.RAST.CDS.4071.
- 5-Methyltetrahydrofolate + NADP+ ⇌ 2 H+ + 5,10-Methylenetetrahydrofolate + NADPH in the cytosol. methylenetetrahydrofolate reductase NADPH2 (EC 1.5.1.20), encoded by ERR2230091.contigs.RAST.CDS.4449 or ERR2230091.contigs.RAST.CDS.795.
- GTP + H2O → Formamidopyrimidine nucleoside triphosphate in the cytosol. GTP 7, 8-8, 9-Dihydrolase (EC 3.5.4.16), encoded by ERR2230091.contigs.RAST.CDS.1550.
- Formamidopyrimidine nucleoside triphosphate + H2O → 2,5-Diaminopyrimidine nucleoside triphosphate + Formate + H+ in the cytosol. Formamidopyrimidine Nucleoside Triphosphate 7, 8-8, 9-Dihydrolase (EC 3.5.4.16), encoded by ERR2230091.contigs.RAST.CDS.1550.
- 2,5-Diaminopyrimidine nucleoside triphosphate → 2,5-Diamino-6-(5-triphosphoryl-3,4-trihydroxy-2-oxopentyl)- amino-4-oxopyrimidine in the cytosol. GTP 7, 8-8, 9-Dihydrolase (EC 3.5.4.16), encoded by ERR2230091.contigs.RAST.CDS.1550.
- 7,8-dihydroneopterin 3-triphosphate(4-) + H2O → 2,5-Diamino-6-(5-triphosphoryl-3,4-trihydroxy-2-oxopentyl)- amino-4-oxopyrimidine in the cytosol. 2-Amino-4-Hydroxy-6- (Erythro-1, 2, 3-Trihydroxypropyl) Dihydropteridine Triphosphate 7, 8-8, 9-Dihydrolase (EC 3.5.4.16), encoded by ERR2230091.contigs.RAST.CDS.1550.

Genes: ERR2230091.contigs.RAST.CDS.2700, ERR2230091.contigs.RAST.CDS.3904, ERR2230091.contigs.RAST.CDS.2699, ERR2230091.contigs.RAST.CDS.341, ERR2230091.contigs.RAST.CDS.2718, ERR2230091.contigs.RAST.CDS.2112, ERR2230091.contigs.RAST.CDS.955, ERR2230091.contigs.RAST.CDS.661, ERR2230091.contigs.RAST.CDS.3522, ERR2230091.contigs.RAST.CDS.355, ERR2230091.contigs.RAST.CDS.1495, ERR2230091.contigs.RAST.CDS.3329, ERR2230091.contigs.RAST.CDS.4071, ERR2230091.contigs.RAST.CDS.1634, ERR2230091.contigs.RAST.CDS.4001, ERR2230091.contigs.RAST.CDS.3331, ERR2230091.contigs.RAST.CDS.826, ERR2230091.contigs.RAST.CDS.1797, ERR2230091.contigs.RAST.CDS.4449, ERR2230091.contigs.RAST.CDS.795, ERR2230091.contigs.RAST.CDS.2684, ERR2230091.contigs.RAST.CDS.1550